Eubacterium_eligens (ChildrenGutMicrobialGEMs): Methane metabolism
Organism: Lachnospira eligens
3 reactions.

- D-fructose-1,6-bisphosphate <-> Glyceraldehyde3-phosphate + Glycerone-phosphate in the cyrosol. D-Fructose-1,6-bisphosphate D-glyceraldehyde-3-phosphate-lyase (EC 4.1.2.13), no gene assigned.
- ATP + D-fructose-6-phosphate <-> ADP + D-fructose-1,6-bisphosphate in the cyrosol. ATP:D-fructose-6-phosphate 1-phosphotransferase (EC 2.7.1.11), no gene assigned.
- H2O + D-fructose-1,6-bisphosphate -> H+ + Phosphate + D-fructose-6-phosphate in the cyrosol. D-Fructose-1,6-bisphosphate 1-phosphohydrolase (EC 3.1.3.11), no gene assigned.